Pathway: Metabolic pathways - Kosakonia radicincitans (part 10 of 10)
KEGG pathway krd01100
Organism: Kosakonia radicincitans (Prokaryotes > Bacteria > Enterobacteria > Kosakonia)
Projected from a reference pathway through KEGG orthologs, so not all of it need apply to this organism.

[Further reactions]
- Nicotinamide D-ribonucleotide <=> Nicotinamide. Nicotinamide D-ribonucleotide + Diphosphate <=> Nicotinamide + 5-Phospho-alpha-D-ribose 1-diphosphate (R01271, EC 2.4.2.12). Catalysed by nicotinamide phosphoribosyltransferase: A3780_22805.
- Nicotinamide D-ribonucleotide <=> Nicotinate D-ribonucleotide. Nicotinamide D-ribonucleotide + H2O <=> Nicotinate D-ribonucleotide + Ammonia (R02322, EC 3.5.1.42). Catalysed by nicotinamide-nucleotide amidase: A3780_18480.
- Nicotinamide-beta-riboside <=> Nicotinamide D-ribonucleotide. ATP + Nicotinamide-beta-riboside <=> ADP + Nicotinamide D-ribonucleotide (R02324, EC 2.7.1.22). Catalysed by HTH-type transcriptional regulator, transcriptional repressor of NAD biosynthesis genes: A3780_02300.
- L-Rhamnose <=> L-Rhamnulose (R02437, EC 5.3.1.14). Catalysed by L-rhamnose isomerase: A3780_25120.
- L-Rhamnulose <=> L-Rhamnulose 1-phosphate. ATP + L-Rhamnulose <=> ADP + L-Rhamnulose 1-phosphate (R03014, EC 2.7.1.5). Catalysed by rhamnulokinase: A3780_25125.
- L-Rhamnulose 1-phosphate <=> Glycerone phosphate. L-Rhamnulose 1-phosphate <=> Glycerone phosphate + (S)-Lactaldehyde (R02263, EC 4.1.2.19). Catalysed by rhamnulose-1-phosphate aldolase: A3780_25115.
- Deoxycytidine <=> Deoxyuridine. Deoxycytidine + H2O <=> Deoxyuridine + Ammonia (R02485, EC 3.5.4.5). Catalysed by cytidine deaminase: A3780_15470.
- Deoxyuridine <=> dUMP. ATP + Deoxyuridine <=> ADP + dUMP (R02099, EC 2.7.1.21). Catalysed by thymidine kinase: A3780_12380.
- Deoxyuridine <=> dUMP. dUMP + H2O <=> Deoxyuridine + Orthophosphate (R02102, EC 3.1.3.5, 3.1.3.89, 3.1.3.-). Catalysed by 5'-nucleotidase: A3780_06510; 5'/3'-nucleotidase: A3780_15445, surE; 5'-deoxynucleotidase: A3780_15925; pyrimidine 5'-nucleotidase: A3780_02225; 5'-nucleotidase / UDP-sugar diphosphatase: ushA.
- Deoxyuridine <=> Uracil. Deoxyuridine + Orthophosphate <=> Uracil + 2-Deoxy-D-ribose 1-phosphate (R02484, EC 2.4.2.3, 2.4.2.4, 2.4.2.1). Catalysed by uridine phosphorylase: A3780_25745; thymidine phosphorylase: A3780_02265; purine-nucleoside phosphorylase: deoD.
- (R)-Lactaldehyde <=> Methylglyoxal. (R)-Lactaldehyde + NAD+ <=> Methylglyoxal + NADH + H+ (R02527, EC 1.1.1.79). Catalysed by glyoxylate/hydroxypyruvate reductase: ghrA, A3780_12695.
- (R)-S-Lactoylglutathione <=> Methylglyoxal. (R)-S-Lactoylglutathione <=> Glutathione + Methylglyoxal (R02530, EC 4.4.1.5). Catalysed by lactoylglutathione lyase: A3780_00260, A3780_09775, A3780_16455.
- Mannitol <=> D-Mannitol 1-phosphate. Protein N(pi)-phospho-L-histidine + Mannitol <=> Protein histidine + D-Mannitol 1-phosphate (R02704, EC 2.7.1.197). Catalysed by mannitol PTS system EIICBA or EIICB component: A3780_24020.
- beta-D-Fructose 6-phosphate <=> alpha-D-Glucose 6-phosphate. alpha-D-Glucose 6-phosphate <=> beta-D-Fructose 6-phosphate (R02740, EC 5.3.1.9). Catalysed by glucose-6-phosphate isomerase: pgi.
- 2-Deoxy-D-ribose 1-phosphate <=> 2-Deoxy-D-ribose 5-phosphate (R02749, EC 5.4.2.7). Catalysed by phosphopentomutase: A3780_02270.
- 2-Deoxy-D-ribose 5-phosphate <=> D-Glyceraldehyde 3-phosphate. 2-Deoxy-D-ribose 5-phosphate <=> D-Glyceraldehyde 3-phosphate + Acetaldehyde (R01066, EC 4.1.2.4). Catalysed by deoxyribose-phosphate aldolase: A3780_02260.
- 2-Deoxy-D-ribose 5-phosphate <=> Deoxyribose. 2-Deoxy-D-ribose 5-phosphate + ADP <=> Deoxyribose + ATP (R02750, EC 2.7.1.15). Catalysed by ribokinase: A3780_03710, A3780_24870.
- 3-Oxoacyl-[acyl-carrier protein] <=> (3R)-3-Hydroxyacyl-[acyl-carrier protein]. (3R)-3-Hydroxyacyl-[acyl-carrier protein] + NADP+ <=> 3-Oxoacyl-[acyl-carrier protein] + NADPH + H+ (R02767, EC 1.1.1.100). Catalysed by 3-oxoacyl-[acyl-carrier protein] reductase: A3780_03795, A3780_06020, A3780_08335, fabG, A3780_19200, A3780_19945.
- (3R)-3-Hydroxyacyl-[acyl-carrier protein] <=> trans-2,3-Dehydroacyl-[acyl-carrier protein]. (3R)-3-Hydroxyacyl-[acyl-carrier protein] <=> trans-2,3-Dehydroacyl-[acyl-carrier protein] + H2O (R10208, EC 4.2.1.59). Catalysed by 3-hydroxyacyl-[acyl-carrier protein] dehydratase / trans-2-decenoyl-[acyl-carrier protein] isomerase: A3780_07970; 3-hydroxyacyl-[acyl-carrier-protein] dehydratase: A3780_03120.
- UDP-N-acetylmuramoyl-L-alanine <=> UDP-N-acetylmuramoyl-L-alanyl-D-glutamate. ATP + UDP-N-acetylmuramoyl-L-alanine + D-Glutamate <=> ADP + Orthophosphate + UDP-N-acetylmuramoyl-L-alanyl-D-glutamate (R02783, EC 6.3.2.9). Catalysed by UDP-N-acetylmuramoylalanine--D-glutamate ligase: murD (A3780_02705).
- UDP-N-acetylmuramoyl-L-alanyl-gamma-D-glutamyl-L-lysine <=> UDPMurNAc(oyl-L-Ala-D-gamma-Glu-L-Lys-D-Ala-D-Ala). ATP + UDP-N-acetylmuramoyl-L-alanyl-gamma-D-glutamyl-L-lysine + D-Alanyl-D-alanine <=> ADP + Orthophosphate + UDPMurNAc(oyl-L-Ala-D-gamma-Glu-L-Lys-D-Ala-D-Ala) (R04573, EC 6.3.2.10). Catalysed by UDP-N-acetylmuramoyl-tripeptide--D-alanyl-D-alanine ligase: murF.
- UDPMurNAc(oyl-L-Ala-D-gamma-Glu-L-Lys-D-Ala-D-Ala) <=> MurAc(oyl-L-Ala-D-gamma-Glu-L-Lys-D-Ala-D-Ala)-diphospho-undecaprenol. UDPMurNAc(oyl-L-Ala-D-gamma-Glu-L-Lys-D-Ala-D-Ala) + di-trans,poly-cis-Undecaprenyl phosphate <=> UMP + MurAc(oyl-L-Ala-D-gamma-Glu-L-Lys-D-Ala-D-Ala)-diphospho-undecaprenol (R05629, EC 2.7.8.13). Catalysed by phospho-N-acetylmuramoyl-pentapeptide-transferase: mraY.
- MurAc(oyl-L-Ala-D-gamma-Glu-L-Lys-D-Ala-D-Ala)-diphospho-undecaprenol <=> Undecaprenyl-diphospho-N-acetylmuramoyl-(N-acetylglucosamine)-L-alanyl-gamma-D-glutamyl-L-lysyl-D-alanyl-D-alanine. MurAc(oyl-L-Ala-D-gamma-Glu-L-Lys-D-Ala-D-Ala)-diphospho-undecaprenol + UDP-N-acetyl-alpha-D-glucosamine <=> Undecaprenyl-diphospho-N-acetylmuramoyl-(N-acetylglucosamine)-L-alanyl-gamma-D-glutamyl-L-lysyl-D-alanyl-D-alanine + UDP (R05662, EC 2.4.1.227). Catalysed by UDP-N-acetylglucosamine--N-acetylmuramyl-(pentapeptide) pyrophosphoryl-undecaprenol N-acetylglucosamine transferase: murG.
- XTP <=> Xanthosine 5'-phosphate. XTP + H2O <=> Xanthosine 5'-phosphate + Diphosphate (R02720, EC 3.6.1.66). Catalysed by XTP/dITP diphosphohydrolase: A3780_20145.
- Pantetheine <=> Pantetheine 4'-phosphate. ATP + Pantetheine <=> ADP + Pantetheine 4'-phosphate (R02971, EC 2.7.1.33). Catalysed by type I pantothenate kinase: A3780_25870.
- 3-Mercaptolactate <=> Mercaptopyruvate. 3-Mercaptolactate + NAD+ <=> Mercaptopyruvate + NADH + H+ (R03104, EC 1.1.1.27). Catalysed by L-lactate dehydrogenase: ldh.
- UDP-N-acetylmuramoyl-L-alanine <=> UDP-N-acetylmuramate. ATP + UDP-N-acetylmuramate + L-Alanine <=> ADP + Orthophosphate + UDP-N-acetylmuramoyl-L-alanine (R03193, EC 6.3.2.8). Catalysed by UDP-N-acetylmuramate--alanine ligase: A3780_02720.
- O-Acetyl-L-homoserine <=> L-Cystathionine. O-Acetyl-L-homoserine + L-Cysteine <=> L-Cystathionine + Acetate (R03217, EC 2.5.1.48). Catalysed by cystathionine gamma-synthase: A3780_25315.
- 4-Trimethylammoniobutanal <=> 4-Trimethylammoniobutanoate. 4-Trimethylammoniobutanal + NAD+ + H2O <=> 4-Trimethylammoniobutanoate + NADH + H+ (R03283, EC 1.2.1.3). Catalysed by aldehyde dehydrogenase (NAD+): A3780_10625, A3780_14545.
- (R)-3-(4-Hydroxyphenyl)lactate <=> 3-(4-Hydroxyphenyl)pyruvate. (R)-3-(4-Hydroxyphenyl)lactate + NAD+ <=> 3-(4-Hydroxyphenyl)pyruvate + NADH + H+ (R03337, EC 1.1.1.237). Catalysed by hydroxycarboxylate dehydrogenase B: A3780_16540.
- (R)-3-(4-Hydroxyphenyl)lactate <=> 3-(4-Hydroxyphenyl)pyruvate. (R)-3-(4-Hydroxyphenyl)lactate + NADP+ <=> 3-(4-Hydroxyphenyl)pyruvate + NADPH + H+ (R03339, EC 1.1.1.237). Catalysed by hydroxycarboxylate dehydrogenase B: A3780_16540.
- 2',3'-Cyclic AMP <=> 3'-AMP. 2',3'-Cyclic AMP + H2O <=> 3'-AMP (R03537, EC 3.1.4.16). Catalysed by 2',3'-cyclic-nucleotide 2'-phosphodiesterase / 3'-nucleotidase: cpdB (A3780_01050).
- 3'-AMP <=> Adenosine. 3'-AMP + H2O <=> Adenosine + Orthophosphate (R01562, EC 3.1.3.6). Catalysed by 2',3'-cyclic-nucleotide 2'-phosphodiesterase / 3'-nucleotidase: cpdB; 5'/3'-nucleotidase: A3780_15445, surE.
- 2',3'-Cyclic UMP <=> 3'-UMP. 2',3'-Cyclic UMP + H2O <=> 3'-UMP (R03538, EC 3.1.4.16). Catalysed by 2',3'-cyclic-nucleotide 2'-phosphodiesterase / 3'-nucleotidase: cpdB.
- 3'-UMP <=> Uridine. 3'-UMP + H2O <=> Uridine + Orthophosphate (R01877, EC 3.1.3.6). Catalysed by 2',3'-cyclic-nucleotide 2'-phosphodiesterase / 3'-nucleotidase: cpdB; 5'/3'-nucleotidase: A3780_15445, surE.
- Carbamate <=> Carbamoyl phosphate. ATP + Carbamate <=> ADP + Carbamoyl phosphate (R01395, EC 2.7.2.2, 6.3.5.5). Catalysed by carbamate kinase: A3780_01300; carbamoyl-phosphate synthase large subunit: carB; carbamoyl-phosphate synthase small subunit: A3780_02465.
- D-Allose <=> D-Allose 6-phosphate. ATP + D-Allose <=> ADP + D-Allose 6-phosphate (R03576, EC 2.7.1.55). Catalysed by allose kinase: A3780_00370.
- D-Allose 6-phosphate <=> D-Allulose 6-phosphate (R09030, EC 5.3.1.6). Catalysed by ribose 5-phosphate isomerase B: A3780_00400.
- D-Allulose 6-phosphate <=> D-Fructose 6-phosphate (R09031, EC 5.1.3.-). Catalysed by D-allulose-6-phosphate 3-epimerase: A3780_00375.
- L-Selenocysteine <=> L-Alanine + Hydrogen selenide. L-Selenocysteine + Reduced acceptor <=> Hydrogen selenide + L-Alanine + Acceptor (R03599, EC 4.4.1.16). Catalysed by cysteine desulfurase / selenocysteine lyase: A3780_09660.
- Hydrogen selenide <=> Selenophosphoric acid. ATP + Hydrogen selenide + H2O <=> AMP + Selenophosphoric acid + Orthophosphate (R03595, EC 2.7.9.3). Catalysed by selenide, water dikinase: A3780_09275.
- Selenophosphoric acid <=> L-Selenocysteinyl-tRNA(Sec). L-Seryl-tRNA(Sec) + Selenophosphoric acid <=> L-Selenocysteinyl-tRNA(Sec) + Orthophosphate (R08219, EC 2.9.1.1). Catalysed by L-seryl-tRNA(Ser) seleniumtransferase: A3780_01210, A3780_24010.
- Linoleate <=> Phosphatidylcholine. Phosphatidylcholine + H2O <=> 1-Acyl-sn-glycero-3-phosphocholine + Linoleate (R07064, EC 3.1.1.4). Catalysed by phospholipase A1/A2: A3780_25670.
- Glutaminyl-tRNA <=> L-Glutamine. ATP + L-Glutamine + tRNA(Gln) <=> AMP + Diphosphate + Glutaminyl-tRNA (R03652, EC 6.1.1.18). Catalysed by glutaminyl-tRNA synthetase: A3780_06535.
- Phylloquinone <=> Phylloquinol. Phylloquinone + NADH + H+ <=> Phylloquinol + NAD+ (R03816, EC 1.6.5.2). Catalysed by NAD(P)H dehydrogenase (quinone): A3780_01940, A3780_18830; NAD(P)H dehydrogenase (quinone): A3780_01830, A3780_08395; NAD(P)H dehydrogenase (quinone): A3780_01040.
- Glutaminyl-tRNA <=> L-Glutamyl-tRNA(Gln). Glutaminyl-tRNA + L-Glutamate + Orthophosphate + ADP <=> L-Glutamyl-tRNA(Gln) + L-Glutamine + ATP + H2O (R03905, EC 6.3.5.7). Catalysed by aspartyl-tRNA(Asn)/glutamyl-tRNA(Gln) amidotransferase subunit A: A3780_19080.
- 2',3'-Cyclic CMP <=> 3'-CMP. 2',3'-Cyclic CMP + H2O <=> 3'-CMP (R03929, EC 3.1.4.16). Catalysed by 2',3'-cyclic-nucleotide 2'-phosphodiesterase / 3'-nucleotidase: cpdB.
- 3'-CMP <=> Cytidine. 3'-CMP + H2O <=> Cytidine + Orthophosphate (R02370, EC 3.1.3.6). Catalysed by 2',3'-cyclic-nucleotide 2'-phosphodiesterase / 3'-nucleotidase: cpdB; 5'/3'-nucleotidase: A3780_15445, surE.
- 3-Hydroxyisovaleryl-CoA <=> 3-Methylcrotonyl-CoA. 3-Hydroxyisovaleryl-CoA <=> 3-Methylcrotonyl-CoA + H2O (R04137, EC 4.2.1.17). Catalysed by 3-hydroxyacyl-CoA dehydrogenase / enoyl-CoA hydratase / 3-hydroxybutyryl-CoA epimerase: fadJ; 3-hydroxyacyl-CoA dehydrogenase / enoyl-CoA hydratase / 3-hydroxybutyryl-CoA epimerase / enoyl-CoA isomerase: fadB.
- Globoside <=> alpha-D-Galactosyl-(1->4)-beta-D-galactosyl-(1->4)-beta-D-glucosyl-(1<->1)-ceramide. alpha-D-Galactosyl-(1->4)-beta-D-galactosyl-(1->4)-beta-D-glucosyl-(1<->1)-ceramide + N-Acetyl-D-galactosamine <=> Globoside + H2O (R04184, EC 3.2.1.52). Catalysed by hexosaminidase: A3780_06545.
- (2S,3S)-3-Hydroxy-2-methylbutanoyl-CoA <=> 2-Methylacetoacetyl-CoA. (2S,3S)-3-Hydroxy-2-methylbutanoyl-CoA + NAD+ <=> 2-Methylacetoacetyl-CoA + NADH + H+ (R04203, EC 1.1.1.35). Catalysed by 3-hydroxyacyl-CoA dehydrogenase / enoyl-CoA hydratase / 3-hydroxybutyryl-CoA epimerase: fadJ; 3-hydroxyacyl-CoA dehydrogenase / enoyl-CoA hydratase / 3-hydroxybutyryl-CoA epimerase / enoyl-CoA isomerase: fadB.
- (2S,3S)-3-Hydroxy-2-methylbutanoyl-CoA <=> 2-Methylbut-2-enoyl-CoA. (2S,3S)-3-Hydroxy-2-methylbutanoyl-CoA <=> 2-Methylbut-2-enoyl-CoA + H2O (R04204, EC 4.2.1.17). Catalysed by 3-hydroxyacyl-CoA dehydrogenase / enoyl-CoA hydratase / 3-hydroxybutyryl-CoA epimerase: fadJ; 3-hydroxyacyl-CoA dehydrogenase / enoyl-CoA hydratase / 3-hydroxybutyryl-CoA epimerase / enoyl-CoA isomerase: fadB.
- N-Acetyl-D-galactosaminyl-(N-acetylneuraminyl)-D-galactosyl-D-glucosylceramide <=> GM3. N-Acetyl-D-galactosaminyl-(N-acetylneuraminyl)-D-galactosyl-D-glucosylceramide + H2O <=> GM3 + N-Acetyl-D-galactosamine (R04586, EC 3.2.1.52). Catalysed by hexosaminidase: A3780_06545.
- 5-Hydroxyindoleacetaldehyde <=> 5-Hydroxyindoleacetate. 5-Hydroxyindoleacetaldehyde + NAD+ + H2O <=> 5-Hydroxyindoleacetate + H+ + NADH (R04903, EC 1.2.1.3). Catalysed by aldehyde dehydrogenase (NAD+): A3780_10625, A3780_14545.
- Se-Methyl-L-selenocysteine <=> Methaneselenol. Se-Methyl-L-selenocysteine + H2O <=> Pyruvate + Ammonia + Methaneselenol (R09366, EC 4.4.1.1). Catalysed by cystathionine gamma-lyase: A3780_19615.
- L-Selenocysteine <=> L-Selenocystathionine. O-Phosphorylhomoserine + L-Selenocysteine <=> L-Selenocystathionine + Orthophosphate (R04944, EC 2.5.1.48). Catalysed by cystathionine gamma-synthase: A3780_25315.
- L-Selenocystathionine <=> Selenohomocysteine. L-Selenocystathionine + H2O <=> Selenohomocysteine + Ammonia + Pyruvate (R04941, EC 4.4.1.13). Catalysed by cysteine-S-conjugate beta-lyase: A3780_21065; cysteine-S-conjugate beta-lyase: A3780_09930.
- Selenohomocysteine <=> L-Selenomethionine. Selenohomocysteine + 5-Methyltetrahydropteroyltri-L-glutamate <=> L-Selenomethionine + Tetrahydropteroyltri-L-glutamate (R09365, EC 2.1.1.13, 2.1.1.14). Catalysed by 5-methyltetrahydrofolate--homocysteine methyltransferase: metH; 5-methyltetrahydropteroyltriglutamate--homocysteine methyltransferase: A3780_25710.
- L-Selenomethionine <=> Methaneselenol. L-Selenomethionine + H2O <=> Methaneselenol + Ammonia + 2-Oxobutanoate (R04770, EC 4.4.1.1). Catalysed by cystathionine gamma-lyase: A3780_19615.
- L-Selenomethionine <=> Selenomethionyl-tRNA(Met). ATP + L-Selenomethionine + tRNA(Met) <=> AMP + Diphosphate + Selenomethionyl-tRNA(Met) (R04773, EC 6.1.1.10). Catalysed by methionyl-tRNA synthetase: metG (A3780_15335).
- L-Selenocysteine <=> L-Selenocystathionine. O-Succinyl-L-homoserine + L-Selenocysteine <=> L-Selenocystathionine + Succinate (R04946, EC 2.5.1.48). Catalysed by cystathionine gamma-synthase: A3780_25315.
- GA2 <=> Lactosylceramide. GA2 + H2O <=> Lactosylceramide + N-Acetyl-D-galactosamine (R03492, EC 3.2.1.52). Catalysed by hexosaminidase: A3780_06545.
- 2',3'-Cyclic GMP <=> Guanosine 3'-phosphate. 2',3'-Cyclic GMP + H2O <=> Guanosine 3'-phosphate (R05135, EC 3.1.4.16). Catalysed by 2',3'-cyclic-nucleotide 2'-phosphodiesterase / 3'-nucleotidase: cpdB.
- Guanosine 3'-phosphate <=> Guanosine. Guanosine 3'-phosphate + H2O <=> Guanosine + Orthophosphate (R02148, EC 3.1.3.6). Catalysed by 2',3'-cyclic-nucleotide 2'-phosphodiesterase / 3'-nucleotidase: cpdB; 5'/3'-nucleotidase: A3780_15445, surE.
- trans-3-Chloroacrylic acid <=> trans-3-Chloroallyl aldehyde. trans-3-Chloroallyl aldehyde + H2O <=> trans-3-Chloroacrylic acid + 2 H+ (R05237, EC 1.2.1.3). Catalysed by aldehyde dehydrogenase (NAD+): A3780_10625, A3780_14545.
- trans-3-Chloroallyl aldehyde <=> trans-3-Chloro-2-propene-1-ol. trans-3-Chloro-2-propene-1-ol + NAD+ <=> trans-3-Chloroallyl aldehyde + NADH + H+ (R05233, EC 1.1.1.1). Catalysed by S-(hydroxymethyl)glutathione dehydrogenase / alcohol dehydrogenase: A3780_11865; acetaldehyde dehydrogenase / alcohol dehydrogenase: A3780_12375; alcohol dehydrogenase, propanol-preferring: adhP, A3780_13105; alcohol dehydrogenase: A3780_25090.
- cis-3-Chloroacrylic acid <=> cis-3-Chloroallyl aldehyde. cis-3-Chloroallyl aldehyde + H2O <=> cis-3-Chloroacrylic acid + 2 H+ (R05238, EC 1.2.1.3). Catalysed by aldehyde dehydrogenase (NAD+): A3780_10625, A3780_14545.
- cis-3-Chloroallyl aldehyde <=> cis-3-Chloro-2-propene-1-ol. cis-3-Chloro-2-propene-1-ol + NAD+ <=> cis-3-Chloroallyl aldehyde + NADH + H+ (R05234, EC 1.1.1.1). Catalysed by S-(hydroxymethyl)glutathione dehydrogenase / alcohol dehydrogenase: A3780_11865; acetaldehyde dehydrogenase / alcohol dehydrogenase: A3780_12375; alcohol dehydrogenase, propanol-preferring: adhP, A3780_13105; alcohol dehydrogenase: A3780_25090.
- Chloroacetic acid <=> Chloroacetaldehyde. Chloroacetaldehyde + NAD+ + H2O <=> Chloroacetic acid + NADH + H+ (R05286, EC 1.2.1.3). Catalysed by aldehyde dehydrogenase (NAD+): A3780_10625, A3780_14545.
- cis-2-Chloro-4-carboxymethylenebut-2-en-1,4-olide <=> 2-Chloromaleylacetate. cis-2-Chloro-4-carboxymethylenebut-2-en-1,4-olide + H2O <=> 2-Chloromaleylacetate (R05511, EC 3.1.1.45). Catalysed by carboxymethylenebutenolidase: A3780_25740.
- D-Galactarate <=> 5-Dehydro-4-deoxy-D-glucarate. D-Galactarate <=> 5-Dehydro-4-deoxy-D-glucarate + H2O (R05608, EC 4.2.1.42). Catalysed by galactarate dehydratase: garD (A3780_21840); L-talarate/galactarate dehydratase: A3780_11390.
- Reduced riboflavin <=> Riboflavin. Reduced riboflavin + NADP+ <=> Riboflavin + NADPH + H+ (R05707, EC 1.5.1.41). Catalysed by NAD(P)H-flavin reductase: fre.
- Cobalt-precorrin 3 <=> Cobalt-precorrin 4. Cobalt-precorrin 3 + S-Adenosyl-L-methionine <=> Cobalt-precorrin 4 + S-Adenosyl-L-homocysteine (R05809, EC 2.1.1.131). Catalysed by precorrin-3B C17-methyltransferase / cobalt-factor III methyltransferase: cbiH.
- D-Sorbitol <=> Sorbitol 6-phosphate. Protein N(pi)-phospho-L-histidine + D-Sorbitol <=> Protein histidine + Sorbitol 6-phosphate (R05820, EC 2.7.1.198). Catalysed by glucitol/sorbitol PTS system EIIA component: A3780_18555; glucitol/sorbitol PTS system EIIB component: srlE (A3780_18550); glucitol/sorbitol PTS system EIIC component: srlA (A3780_18545).
- Sorbitol 6-phosphate <=> D-Fructose 6-phosphate. Sorbitol 6-phosphate + NAD+ <=> D-Fructose 6-phosphate + NADH + H+ (R07133, EC 1.1.1.140). Catalysed by sorbitol-6-phosphate 2-dehydrogenase: A3780_18560.
- L-Allothreonine <=> Glycine. L-Allothreonine <=> Glycine + Acetaldehyde (R06171, EC 4.1.2.48). Catalysed by threonine aldolase: A3780_07615.
- Quinate <=> 3-Dehydroquinate. Quinate + NADP+ <=> 3-Dehydroquinate + NADPH + H+ (R06846, EC 1.1.1.282). Catalysed by quinate/shikimate dehydrogenase: A3780_14345.
- 1-(1-Alkenyl)-sn-glycero-3-phosphoethanolamine <=> O-1-Alk-1-enyl-2-acyl-sn-glycero-3-phosphoethanolamine. O-1-Alk-1-enyl-2-acyl-sn-glycero-3-phosphoethanolamine + H2O <=> 1-(1-Alkenyl)-sn-glycero-3-phosphoethanolamine + Carboxylate (R07379, EC 3.1.1.4). Catalysed by phospholipase A1/A2: A3780_25670.
- (R)-Lipoate <=> Lipoyl-AMP. ATP + (R)-Lipoate <=> Diphosphate + Lipoyl-AMP (R07770, EC 6.3.1.20). Catalysed by lipoate---protein ligase: lplA.
- 4-Fluoromuconolactone <=> 2-Maleylacetate. 4-Fluoromuconolactone + H2O <=> 2-Maleylacetate + Hydrofluoric acid (R08121, EC 3.1.1.45). Catalysed by carboxymethylenebutenolidase: A3780_25740.
- Reduced riboflavin <=> Riboflavin. Reduced riboflavin + NAD+ <=> Riboflavin + NADH + H+ (R09750, EC 1.5.1.41). Catalysed by NAD(P)H-flavin reductase: fre.
- Linamarin <=> Acetone cyanohydrin. Linamarin + H2O <=> Acetone cyanohydrin + beta-D-Glucose (R10040, EC 3.2.1.21). Catalysed by beta-glucosidase: A3780_15385.
- Biotin sulfoxide <=> Biotin. Biotin sulfoxide + NADPH + H+ <=> Biotin + NADP+ + H2O (R10127, EC 1.-.-.-). Catalysed by biotin/methionine sulfoxide reductase: A3780_23500, A3780_23870.
- Propane-1,2-diol <=> Hydroxyacetone. Propane-1,2-diol + NAD+ <=> Hydroxyacetone + NADH + H+ (R10717, EC 1.1.1.6). Catalysed by glycerol dehydrogenase: gldA.
- L-Allothreonine <=> L-2-Amino-3-oxobutanoic acid. L-Allothreonine + NADP+ <=> L-2-Amino-3-oxobutanoic acid + NADPH + H+ (R10851, EC 1.1.1.381). Catalysed by 3-hydroxy acid dehydrogenase / malonic semialdehyde reductase: A3780_10395.
- (S)-2-Aminobutanoate <=> 2-Oxobutanoate. (S)-2-Aminobutanoate + 2-Oxoglutarate <=> 2-Oxobutanoate + L-Glutamate (R10991, EC 2.6.1.42). Catalysed by branched-chain amino acid aminotransferase: A3780_25465.
- (S)-2-Aminobutanoate <=> gamma-L-Glutamyl-L-2-aminobutyrate. ATP + L-Glutamate + (S)-2-Aminobutanoate <=> ADP + Orthophosphate + gamma-L-Glutamyl-L-2-aminobutyrate (R10993, EC 6.3.2.2). Catalysed by glutamate---cysteine ligase: A3780_18420.
- gamma-L-Glutamyl-L-2-aminobutyrate <=> Ophthalmate. ATP + gamma-L-Glutamyl-L-2-aminobutyrate + Glycine <=> ADP + Orthophosphate + Ophthalmate (R10994, EC 6.3.2.3). Catalysed by glutathione synthase: A3780_20100.
- (R)-Lipoate <=> Enzyme N6-(lipoyl)lysine. ATP + (R)-Lipoate + [Lipoyl-carrier protein]-L-lysine <=> Protein N6-(lipoyl)lysine + AMP + Diphosphate (R11143, EC 6.3.1.20). Catalysed by lipoate---protein ligase: lplA.
- Oxamate <=> Oxalate. Oxamate + H2O <=> Oxalate + Ammonia (R11617, EC 3.5.1.126). Catalysed by oxamate amidohydrolase: A3780_08260.
- H. pylori KDO2-lipid IVA <=> Stearoyl-KDO2-lipid IVA. Octadecanoyl-[acyl-carrier protein] + H. pylori KDO2-lipid IVA <=> Stearoyl-KDO2-lipid IVA + Acyl-carrier protein (R12193, EC 2.3.1.-). Catalysed by Kdo2-lipid IVA lauroyltransferase/acyltransferase: A3780_08595.
- Acyl-[acyl-carrier protein] <=> Acyl phosphate. Acyl-[acyl-carrier protein] + Orthophosphate <=> Acyl phosphate + Acyl-carrier protein (R12240, EC 2.3.1.274). Catalysed by phosphate acyltransferase: A3780_08780.
- (R)-Lipoate <=> Lipoylprotein. ATP + (R)-Lipoate + Glycine cleavage system H <=> Lipoylprotein + AMP + Diphosphate (R12433, EC 6.3.1.20). Catalysed by lipoate---protein ligase: lplA.
- Dihydrolipoate <=> Dihydrolipoyl-AMP. ATP + Dihydrolipoate <=> Dihydrolipoyl-AMP + Diphosphate (R12434). Catalysed by lipoate---protein ligase: lplA.
- Daidzin <=> Daidzein. Daidzin + H2O <=> Daidzein + beta-D-Glucose (R13051, EC 3.2.1.21). Catalysed by beta-glucosidase: A3780_15385.
- D-Cysteate <=> Pyruvate. D-Cysteate + H2O <=> Pyruvate + HSO3- + Ammonia (R13759). Catalysed by L-cysteate sulfo-lyase: A3780_00880.
- Acyl-[acyl-carrier protein] + Malonyl-[acyl-carrier protein] <=> 3-Oxoacyl-[acyl-carrier protein] + CO2 + Acyl-carrier protein (R02768, EC 2.3.1.179, 2.3.1.41). Catalysed by 3-oxoacyl-[acyl-carrier-protein] synthase I: A3780_16110, A3780_23370; 3-oxoacyl-[acyl-carrier-protein] synthase II: A3780_03255, A3780_03810, A3780_08805, A3780_23385.

[Other genes on the map]
- A3780_06715: cyd operon protein YbgT [K00424; EC 7.1.1.7]
- A3780_24800: F0F1 ATP synthase subunit A [K02108]
- A3780_24790: F0F1 ATP synthase subunit B [K02109]
- A3780_24795: ATP F0F1 synthase subunit C [K02110]
- A3780_24780: F0F1 ATP synthase subunit alpha [K02111; EC 7.1.2.2, 7.2.2.1]
- A3780_24770: F0F1 ATP synthase subunit beta [K02112; EC 7.1.2.2, 7.2.2.1]
- A3780_24785: ATP F0F1 synthase subunit delta [K02113]
- atpC (A3780_24765): F0F1 ATP synthase subunit epsilon [K02114]
- A3780_24775: F0F1 ATP synthase subunit gamma [K02115]
- A3780_04530: cytochrome o ubiquinol oxidase subunit III [K02299]
- A3780_04525: cytochrome o ubiquinol oxidase subunit IV [K02300]
- nagB (A3780_06525): glucosamine-6-phosphate deaminase [K02564; EC 3.5.99.6]
- A3780_24135: lipopolysaccharide heptosyltransferase 1 [K02841; EC 2.4.99.23]
- A3780_24130: ADP-heptose--LPS heptosyltransferase [K02843; EC 2.4.99.24]
- A3780_24165: glycosyl transferase family 1 [K02844; EC 2.4.1.-]
- A3780_24160: putative lipopolysaccharide heptosyltransferase III [K02849; EC 2.4.99.25]
- A3780_00315: peptidoglycan synthase [K03587; EC 3.4.16.4]
- A3780_02685: cell division protein FtsI [K03587; EC 3.4.16.4]
- mtgA (A3780_22180): monofunctional biosynthetic peptidoglycan transglycosylase [K03814; EC 2.4.99.28]
- A3780_08875: NADH dehydrogenase [K03885; EC 1.6.5.9]
- mrcB (A3780_02970): penicillin-binding protein 1B [K05365; EC 2.4.99.28, 3.4.16.4]
- mrcA (A3780_22960): carboxypeptidase/penicillin-binding protein 1A [K05366; EC 2.4.99.28, 3.4.16.4]
- A3780_17155: penicillin-binding protein 1C [K05367; EC 2.4.99.28]
- A3780_06365: penicillin-binding protein 2 [K05515; EC 3.4.16.4]
- A3780_06350: D-alanyl-D-alanine carboxypeptidase [K07258; EC 3.4.16.4]
- A3780_07450: peptidase M15 [K07258; EC 3.4.16.4]
- A3780_14830: D-alanyl-D-alanine carboxypeptidase [K07258; EC 3.4.16.4]
- A3780_22055: serine-type D-Ala-D-Ala carboxypeptidase [K07259; EC 3.4.16.4, 3.4.21.-]
- A3780_21935: hypothetical protein [K24843]
- A3780_01560: siderophore biosynthesis protein [K28704; EC 6.3.2.-]
- A3780_01555: diaminopimelate decarboxylase [K28705; EC 4.1.1.-]
- A3780_13455: isomerase/hydrolase [K29029; EC 5.3.2.2]

[Modules complete in this genome]
- Valine/isoleucine biosynthesis, pyruvate => valine / 2-oxobutanoate => isoleucine (M00019)
- Serine biosynthesis, glycerate-3P => serine (M00020)
- Cysteine biosynthesis, serine => cysteine (M00021)
- Shikimate pathway, phosphoenolpyruvate + erythrose-4P => chorismate (M00022)
- Tryptophan biosynthesis, chorismate => tryptophan (M00023)
- Phenylalanine biosynthesis, chorismate => phenylpyruvate => phenylalanine (M00024)
- Tyrosine biosynthesis, chorismate => HPP => tyrosine (M00025)
- Riboflavin biosynthesis, plants and bacteria, GTP => riboflavin/FMN/FAD (M00125)
- Tetrahydrofolate biosynthesis, GTP => THF (M00126)
- Fumarate reductase, prokaryotes (M00150)
- C10-C20 isoprenoid biosynthesis, bacteria (M00364)
- Histidine biosynthesis, PRPP => histidine (M00026)
- Ornithine biosynthesis, glutamate => ornithine (M00028)
- Thiamine biosynthesis, prokaryotes, AIR (+ DXP/tyrosine) => TMP/TPP (M00127)
- Pyrimidine degradation, uracil => beta-alanine, thymine => 3-aminoisobutanoate (M00046)
- De novo purine biosynthesis, PRPP + glutamine => IMP (M00048)
- Adenine ribonucleotide biosynthesis, IMP => ADP,ATP (M00049)
- Guanine ribonucleotide biosynthesis, IMP => GDP,GTP (M00050)
- De novo pyrimidine biosynthesis, glutamine (+ PRPP) => UMP (M00051)
- Pyrimidine ribonucleotide biosynthesis, UMP => UDP/UTP,CDP/CTP (M00052)
- Deoxyribonucleotide biosynthesis, ADP/GDP/CDP/UDP => dATP/dGTP/dCTP/dUTP (M00053)
- Methionine salvage pathway (M00034)
- beta-Oxidation, acyl-CoA synthesis (M00086)
- KDO2-lipid A biosynthesis, Raetz pathway, LpxL-LpxM type (M00060)
- Glucuronate degradation, glucuronate => pyruvate + glyceraldehyde-3P (M00061)
- CMP-KDO biosynthesis, ribulose-5P => CMP-KDO (M00063)
- ADP-LDmanHep biosynthesis, sedoheptulose-7P => ADP-LDmanHep (M00064)
- Cytochrome bd ubiquinol oxidase (M00153)
- Cysteine biosynthesis, homocysteine + serine => cysteine (M00338)
- Histidine degradation, histidine => N-formiminoglutamate => glutamate (M00045)
- NADH:quinone oxidoreductase, prokaryotes (M00144)
- Succinate dehydrogenase, prokaryotes (M00149)
- Citrate cycle, first carbon oxidation, oxaloacetate => 2-oxoglutarate (M00010)
- Citrate cycle, second carbon oxidation, 2-oxoglutarate => oxaloacetate (M00011)
- Glyoxylate cycle (M00012)
- Glycolysis, core module involving three-carbon compounds (M00002)
- Gluconeogenesis, oxaloacetate => fructose-6P (M00003)
- Pentose phosphate pathway (Pentose phosphate cycle) (M00004)
- PRPP biosynthesis, ribose-5P => PRPP (M00005)
- Pentose phosphate pathway, oxidative phase, glucose-6P => ribulose-5P (M00006)
- Glycolysis (Embden-Meyerhof pathway), glucose => pyruvate (M00001)
- NAD biosynthesis, aspartate => quinolinate => NAD (M00115)
- Menaquinone biosynthesis, chorismate (+ polyprenyl-PP) => menaquinol (M00116)
- Ubiquinone biosynthesis, prokaryotes, chorismate (+ polyprenyl-PP) => ubiquinol (M00117)
- Glutathione biosynthesis, glutamate => glutathione (M00118)
- Pantothenate biosynthesis, valine/L-aspartate => pantothenate (M00119)
- Pentose phosphate pathway, non-oxidative phase, fructose-6P => ribose-5P (M00007)
- Entner-Doudoroff pathway, glucose-6P => glyceraldehyde-3P + pyruvate (M00008)
- Citrate cycle (TCA cycle, Krebs cycle) (M00009)
- Proline biosynthesis, glutamate => proline (M00015)
- Lysine biosynthesis, succinyl-DAP pathway, aspartate => lysine (M00016)
- Methionine biosynthesis, aspartate => homoserine => methionine (M00017)
- Threonine biosynthesis, aspartate => homoserine => threonine (M00018)
- Coenzyme A biosynthesis, pantothenate => CoA (M00120)
- Heme biosynthesis, plants and bacteria, glutamate => heme (M00121)
- Cobalamin biosynthesis, cobyrinate a,c-diamide => cobalamin (M00122)
- Biotin biosynthesis, pimeloyl-ACP/CoA => biotin (M00123)
- Pyridoxal phosphate biosynthesis, erythrose-4P => pyridoxal-P (M00124)
- C5 isoprenoid biosynthesis, non-mevalonate pathway (M00096)
- Assimilatory sulfate reduction, sulfate => H2S (M00176)
- UDP-Glc biosynthesis, Glc => UDP-Glc (M00549)
- Glycine cleavage system (M00621)
- Galactose degradation, Leloir pathway, galactose => alpha-D-glucose-1P (M00632)
- Und-P-alpha-L-Ara4N biosynthesis, UDP-Glc => UDP-L-Ara4FN => Und-P-alpha-L-Ara4N (M00761)
- Cytochrome o ubiquinol oxidase (M00417)
- UDP-Gal biosynthesis, Gal => UDP-Gal (M00554)
- Dissimilatory nitrate reduction, nitrate => ammonia (M00530)
- Trehalose biosynthesis, D-glucose-1P => trehalose (M00565)
- Isoleucine biosynthesis, threonine => 2-oxobutanoate => isoleucine (M00570)
- Pimeloyl-ACP biosynthesis, BioC-BioH pathway, malonyl-ACP => pimeloyl-ACP (M00572)
- Galacturonate degradation, bacteria, galacturonate => pyruvate + glyceraldehyde-3P (M00631)
- F-type ATPase, prokaryotes and chloroplasts (M00157)
- Phosphate acetyltransferase-acetate kinase pathway, acetyl-CoA => acetate (M00579)
- Leucine biosynthesis, 2-oxoisovalerate => 2-oxoisocaproate (M00432)
- Fatty acid biosynthesis, initiation (M00082)
- Fatty acid biosynthesis, elongation (M00083)
- CAM (Crassulacean acid metabolism), dark (M00168)
- Pyruvate oxidation, pyruvate => acetyl-CoA (M00307)
- beta-Oxidation (M00087)
- Phosphatidylethanolamine (PE) biosynthesis, PA => PS => PE (M00093)
- Nitrogen fixation, nitrogen => ammonia (M00175)
- Arginine biosynthesis, ornithine => arginine (M00844)
- Siroheme biosynthesis, glutamyl-tRNA => siroheme (M00846)
- Glycogen degradation, glycogen => glucose-6P (M00855)
- dTDP-L-Rha biosynthesis, Glc-1P => dTDP-L-Rha (M00793)
- Glycogen biosynthesis, glucose-1P => glycogen/starch (M00854)
- Arginine succinyltransferase pathway, arginine => glutamate (M00879)
- Lipoic acid biosynthesis, plants and bacteria, octanoyl-ACP => dihydrolipoyl-E2/H (M00881)
- Molybdenum cofactor biosynthesis, GTP => molybdenum cofactor (M00880)
- Pyrimidine deoxyribonucleotide biosynthesis, UDP => dTTP (M00938)
- Pyrimidine degradation, uracil => 3-hydroxypropanoate (M00939)
- Proline degradation, proline => glutamate (M00970)
- UDP-GlcNAc biosynthesis, prokaryotes, Fru-6P => UDP-GlcNAc (M00909)
- Thiamine salvage pathway, HMP/HET => TMP (M00899)
- Ubiquinone biosynthesis, O2-independent, prokaryotes, chorismate (+ polyprenyl-PP) => ubiquinol (M00989)
- UDP-MurNAc biosynthesis, Fru-6P => UDP-MurNAc (M00995)
- GDP-L-Fuc biosynthesis, GDP-Man => GDP-L-Fuc (M01016)
- PreQ1 biosynthesis, GTP => 7-Aminomethyl-7-deazaguanine (M00988)
- UDP-GlcA/GalA biosynthesis, UDP-Glc => UDP-GlcA => UDP-GalA (M00999)
- UDP-ManNAcA biosynthesis, UDP-GlcNAc => UDP-ManNAcA (M01014)
- dTDP-D-Fuc4NAc biosynthesis, Glc-1P => dTDP-D-Fuc4NAc (M01025)
- GDP-Man biosynthesis, Fru-6P => GDP-Man (M01000)

[Related pathways]
- Glycolysis / Gluconeogenesis; Citrate cycle (TCA cycle); Pentose phosphate pathway; Pentose and glucuronate interconversions; Fructose and mannose metabolism; Galactose metabolism; Ascorbate and aldarate metabolism; Fatty acid biosynthesis; Fatty acid degradation; Ubiquinone and other terpenoid-quinone biosynthesis; Oxidative phosphorylation; Arginine biosynthesis; Purine metabolism; Pyrimidine metabolism; Alanine, aspartate and glutamate metabolism; Glycine, serine and threonine metabolism; Monobactam biosynthesis; Cysteine and methionine metabolism; Valine, leucine and isoleucine degradation; Valine, leucine and isoleucine biosynthesis; Lysine biosynthesis; Lysine degradation; Arginine and proline metabolism; Carbapenem biosynthesis; Histidine metabolism; Tyrosine metabolism; Phenylalanine metabolism; Chlorocyclohexane and chlorobenzene degradation; Benzoate degradation; Fluorobenzoate degradation; Tryptophan metabolism; Phenylalanine, tyrosine and tryptophan biosynthesis; Novobiocin biosynthesis; beta-Alanine metabolism; Taurine and hypotaurine metabolism; Phosphonate and phosphinate metabolism; Selenocompound metabolism; Cyanoamino acid metabolism; D-Amino acid metabolism; Glutathione metabolism; Starch and sucrose metabolism; Other glycan degradation; Amino sugar and nucleotide sugar metabolism; Streptomycin biosynthesis; Polyketide sugar unit biosynthesis; Acarbose and validamycin biosynthesis; Lipopolysaccharide biosynthesis; O-Antigen nucleotide sugar biosynthesis; O-Antigen repeat unit biosynthesis; Exopolysaccharide biosynthesis; Peptidoglycan biosynthesis; Teichoic acid biosynthesis; Glycerolipid metabolism; Inositol phosphate metabolism; Glycerophospholipid metabolism; Ether lipid metabolism; alpha-Linolenic acid metabolism; Sphingolipid metabolism; Pyruvate metabolism; Toluene degradation; Chloroalkane and chloroalkene degradation; Naphthalene degradation; Aminobenzoate degradation; Glyoxylate and dicarboxylate metabolism; Nitrotoluene degradation; Propanoate metabolism; Styrene degradation; Butanoate metabolism; C5-Branched dibasic acid metabolism; One carbon pool by folate; Methane metabolism; Carbon fixation by Calvin cycle; Other carbon fixation pathways; Thiamine metabolism; Riboflavin metabolism; Vitamin B6 metabolism; Nicotinate and nicotinamide metabolism; Pantothenate and CoA biosynthesis; Biotin metabolism; Lipoic acid metabolism; Folate biosynthesis; Atrazine degradation; Porphyrin metabolism; Terpenoid backbone biosynthesis; Limonene degradation; Pinene, camphor and geraniol degradation; Nitrogen metabolism; Sulfur metabolism; Caprolactam degradation; Degradation of flavonoids; Biosynthesis of various plant secondary metabolites; Biosynthesis of unsaturated fatty acids; Biosynthesis of siderophore group nonribosomal peptides
